AGORA2 Salmonella enterica subsp enterica serovar Enteritidis str 2010K 2599: Glycine, serine, alanine, and threonine metabolism
Organism: Salmonella enterica subsp enterica serovar Enteritidis str 2010K 2599
18 reactions and 24 genes.

1. aspartate kinase, irreversible (ASPKi)
   L-aspartate + ATP -> 4-Phospho-L-aspartate + ADP  (cytosol)
   Genes: 1182758.3.2377.peg or 1182758.3.3438.peg or 1182758.3.3757.peg

2. aspartate-semialdehyde dehydrogenase (ASAD), EC 1.2.1.11
   L-Aspartate 4-semialdehyde + NADP+ + phosphate <-> 4-Phospho-L-aspartate + H+ + NADPH  (cytosol)
   Genes: 1182758.3.2995_2.peg

3. Choline sulfate sulfohydrolase (CHOLSH), EC 3.1.6.6
   Choline sulfate + H2O -> Choline + H+ + sulfate  (cytosol)
   Genes: YS1_RS0116560

4. homoserine dehydrogenase (NADH) (HSDx), EC 1.1.1.3
   L-homoserine + NAD+ <-> L-Aspartate 4-semialdehyde + H+ + NADH  (cytosol)
   Genes: 1182758.3.3438_1.peg or 1182758.3.3757_1.peg

5. homoserine dehydrogenase (NADPH) (HSDy), EC 1.1.1.3
   L-homoserine + NADP+ <-> L-Aspartate 4-semialdehyde + H+ + NADPH  (cytosol)
   Genes: 1182758.3.3438.peg or 1182758.3.3757.peg

6. homoserine kinase (HSK), EC 2.7.1.39
   ATP + L-homoserine -> ADP + H+ + O-phosphonato-L-homoserine(2-)  (cytosol)
   Genes: 1182758.3.3437_6.peg

7. Threonine Synthase (THRS), EC 4.2.3.1
   H2O + O-phosphonato-L-homoserine(2-) -> phosphate + L-threonine  (cytosol)
   Genes: 1182758.3.3436.peg

8. Threonine aldolase (THRAi)
   L-threonine -> Acetaldehyde + Glycine  (cytosol)
   Genes: 1182758.3.465.peg

9. glycine-cleavage complex (GCCa), EC 1.4.4.2
   Glycine + H+ + Lipoylprotein -> S-Aminomethyldihydrolipoylprotein + CO2  (cytosol)
   Genes: YS1_RS0109540

10. glycine cleavage complex (GCCb), EC 2.1.2.10
   S-Aminomethyldihydrolipoylprotein + 5,6,7,8-Tetrahydrofolate -> Dihydrolipolprotein + 5,10-Methylenetetrahydrofolate + Ammonium  (cytosol)
   Genes: YS1_RS0109545 and YS1_RS0109550

11. glycine-cleavage complex (GCCc), EC 1.8.1.4
   Dihydrolipolprotein + NAD+ -> H+ + Lipoylprotein + NADH  (cytosol)
   Genes: (YS1_RS0109540 and YS1_RS0109545) or unknown genes and YS1_RS0109545)

12. Glycine Hydroxymethyltransferase, Reversible (GHMT2r), EC 2.1.2.1
   L-serine + 5,6,7,8-Tetrahydrofolate <-> Glycine + H2O + 5,10-Methylenetetrahydrofolate  (cytosol)
   Genes: 1182758.3.3752.peg or 1182758.3.4185.peg

13. glycine C-acetyltransferase irreversible (GLYATi)
   Acetyl-CoA + Glycine -> L-2-amino-3-oxobutanoic acid + CoA  (cytosol)
   Genes: 1182758.3.4033_4.peg

14. L-threonine dehydrogenase (THRD), EC 1.1.1.103
   NAD+ + L-threonine -> L-2-amino-3-oxobutanoic acid + H+ + NADH  (cytosol)
   Genes: 1182758.3.4032.peg

15. L-Threonine Deaminase (THRD_L), EC 4.3.1.19
   L-threonine -> 2-Oxobutanoate + Ammonium  (cytosol)
   Genes: 1182758.3.3576_2.peg or 1182758.3.4431_3.peg

16. Phosphoserine Transaminase (PSERT), EC 2.6.1.52
   3-phosphonatooxypyruvate(3-) + L-glutamate -> 2-Oxoglutarate + O-Phospho-L-serine  (cytosol)
   Genes: 1182758.3.425_2.peg

17. Phosphoserine Phosphatase (L-Serine) (PSP_L), EC 3.1.3.3
   H2O + O-Phospho-L-serine -> phosphate + L-serine  (cytosol)
   Genes: 1182758.3.2890_4.peg or 1182758.3.3460_4.peg or 1182758.3.3461_4.peg

18. d_Serine deaminase (SERD_D), EC 4.3.1.18
   D-serine -> Ammonium + Pyruvate  (cytosol)
   Genes: YS1_RS0120370

Genes: 1182758.3.2995_2.peg, 1182758.3.2377.peg, 1182758.3.3438.peg, 1182758.3.3757.peg, YS1_RS0116560, YS1_RS0109540, YS1_RS0109545, YS1_RS0109550, 1182758.3.3752.peg, 1182758.3.4185.peg, 1182758.3.4033_4.peg, 1182758.3.3438_1.peg, 1182758.3.3757_1.peg, 1182758.3.3437_6.peg, 1182758.3.425_2.peg, 1182758.3.2890_4.peg, 1182758.3.3460_4.peg, 1182758.3.3461_4.peg, YS1_RS0120370, 1182758.3.465.peg, 1182758.3.4032.peg, 1182758.3.3576_2.peg, 1182758.3.4431_3.peg, 1182758.3.3436.peg